One subsystem of model_3HP (SysBioChalmers/workshops), a genome-scale metabolic model of Saccharomyces cerevisiae S288C: 23 reactions and 18 genes.

reaction | equation | compartment | EC | gene rule | PMID
2-aceto-2-hydroxybutanoate synthase | 2-oxobutanoate + H+ + pyruvate -> (S)-2-acetyl-2-hydroxybutanoate + CO2 | mitochondrion | 2.2.1.6 | (ILV6 [YCL009C] and ILV2 [YMR108W]) or ILV2 [YMR108W] | -
ketol-acid reductoisomerase (2-aceto-2-hydroxybutanoate) | (S)-2-acetyl-2-hydroxybutanoate + H+ + NADPH -> (2R,3R)-2,3-dihydroxy-3-methylpentanoate + NADP(+) | mitochondrion | 1.1.1.86 | ILV5 [YLR355C] | -
dihydroxy-acid dehydratase (2,3-dihydroxy-3-methylpentanoate) | (2R,3R)-2,3-dihydroxy-3-methylpentanoate -> (S)-3-methyl-2-oxopentanoate + H2O | mitochondrion | 4.2.1.9 | ILV3 [YJR016C] | -
isoleucine transaminase | 2-oxoglutarate + L-isoleucine <-> (S)-3-methyl-2-oxopentanoate + L-glutamate | mitochondrion | 2.6.1.42 | BAT1 [YHR208W] | -
leucine transaminase | 2-oxoglutarate + L-leucine <-> 4-methyl-2-oxopentanoate + L-glutamate | mitochondrion | 2.6.1.42 | BAT1 [YHR208W] | -
valine transaminase, mitochondiral | 2-oxoglutarate + L-valine <-> 3-methyl-2-oxobutanoate + L-glutamate | mitochondrion | 2.6.1.42 | BAT1 [YHR208W] | -
3-methyl-2-oxobutanoate hydroxymethyltransferase | 3-methyl-2-oxobutanoate + 5,10-methylenetetrahydrofolate + H2O -> 2-dehydropantoate + THF | mitochondrion | 2.1.2.11 | ECM31 [YBR176W] | -
2-dehydropantoate 2-reductase | 2-dehydropantoate + H+ + NADPH -> (R)-pantoate + NADP(+) | cytoplasm | 1.1.1.169 | PAN5 [YHR063C] | -
pantothenate synthase | (R)-pantoate + ATP + beta-alanine -> (R)-pantothenate + AMP + diphosphate + H+ | cytoplasm | 6.3.2.1 | PAN6 [YIL145C] | -
pantothenate kinase | (R)-pantothenate + ATP -> (R)-4'-phosphopantothenic acid + ADP + H+ | cytoplasm | 2.7.1.33 | CAB1 [YDR531W] | -
phosphopantothenate-cysteine ligase | (R)-4'-phosphopantothenic acid + CTP + L-cysteine -> CMP + diphosphate + H+ + N-[(R)-4-phosphonopantothenoyl]-L-cysteine | cytoplasm | 6.3.2.5 | CAB2 [YIL083C] | -
phosphopantothenoylcysteine decarboxylase | H+ + N-[(R)-4-phosphonopantothenoyl]-L-cysteine -> CO2 + pantetheine 4'-phosphate | cytoplasm | 4.1.1.36 | (CAB3 [YKL088W] and SIS2 [YKR072C] and VHS3 [YOR054C]) or (CAB3 [YKL088W] and SIS2 [YKR072C]) or (CAB3 [YKL088W] and VHS3 [YOR054C]) or CAB3 [YKL088W] | -
pantetheine-phosphate adenylyltransferase | ATP + H+ + pantetheine 4'-phosphate -> 3'-dephospho-CoA + diphosphate | cytoplasm | 2.7.7.3 | CAB4 [YGR277C] | -
2-oxo-4-methyl-3-carboxypentanoate decarboxylation | (2S)-2-isopropyl-3-oxosuccinate + H+ -> 4-methyl-2-oxopentanoate + CO2 | cytoplasm | 2.6.1.42 | BAT2 [YJR148W] | -
leucine transaminase | 2-oxoglutarate + L-leucine <-> 4-methyl-2-oxopentanoate + L-glutamate | cytoplasm | 2.6.1.42 | BAT2 [YJR148W] | -
isoleucine transaminase | 2-oxoglutarate + L-isoleucine <-> (S)-3-methyl-2-oxopentanoate + L-glutamate | cytoplasm | 2.6.1.42 | BAT2 [YJR148W] | -
valine transaminase | 2-oxoglutarate + L-valine <-> 3-methyl-2-oxobutanoate + L-glutamate | cytoplasm | 2.6.1.42 | BAT2 [YJR148W] | -
2-oxo-4-methyl-3-carboxypentanoate decarboxylation | (2S)-2-isopropyl-3-oxosuccinate + H+ -> 4-methyl-2-oxopentanoate + CO2 | mitochondrion | 2.6.1.42 | BAT1 [YHR208W] | -
acetolactate synthase | H+ + 2 pyruvate -> 2-acetyllactic acid + CO2 | mitochondrion | 2.2.1.6 | (ILV6 [YCL009C] and ILV2 [YMR108W]) or ILV2 [YMR108W] | -
acetohydroxy acid isomeroreductase | 2-acetyllactic acid + H+ + NADPH -> (R)-2,3-dihydroxy-3-methylbutanoate + NADP(+) | mitochondrion | 1.1.1.86 | ILV5 [YLR355C] | -
dihydroxy-acid dehydratase (2,3-dihydroxy-3-methylbutanoate) | (R)-2,3-dihydroxy-3-methylbutanoate -> 3-methyl-2-oxobutanoate + H2O | mitochondrion | 4.2.1.9 | ILV3 [YJR016C] | -
dephospho-CoA kinase | 3'-dephospho-CoA + ATP -> ADP + CoA + H+ | mitochondrion | 2.7.1.24 | CAB5 [YDR196C] | -
L-aminoadipate-semialdehyde dehydrogenase (NADPH) | ATP + H+ + L-2-aminoadipate + NADPH -> AMP + diphosphate + L-allysine + NADP(+) | cytoplasm | 1.2.1.31, 1.2.1.95, 2.7.8.7 | LYS2 [YBR115C] and LYS5 [YGL154C] | -

Subsystem: Pantothenate and CoA biosynthesis